Pathway: Metabolic pathways - Pseudomonas brassicacearum subsp. brassicacearum NFM421 (part 5 of 11)
KEGG pathway pba01100
Organism: Pseudomonas brassicacearum subsp. brassicacearum NFM421 (Prokaryotes > Bacteria > other Gammaproteobacteria > Pseudomonas)
Projected from a reference pathway through KEGG orthologs, so not all of it need apply to this organism.

## Catechol ortho-cleavage, catechol => 3-oxoadipate (module M00568, complete in this genome)
2. cis,cis-Muconate <=> (S)-5-Oxo-2,5-dihydrofuran-2-acetate (R06989, EC 5.5.1.1). Catalysed by muconate cycloisomerase: PSEBR_a2875.
3. (S)-5-Oxo-2,5-dihydrofuran-2-acetate <=> 2-Oxo-2,3-dihydrofuran-5-acetate (R06990, EC 5.3.3.4). Catalysed by muconolactone D-isomerase: PSEBR_a2876.
4. 2-Oxo-2,3-dihydrofuran-5-acetate <=> 3-Oxoadipate. 2-Oxo-2,3-dihydrofuran-5-acetate + H2O <=> 3-Oxoadipate (R02991, EC 3.1.1.24). Catalysed by 3-oxoadipate enol-lactonase: PSEBR_a1272, PSEBR_a1404.

## Leucine biosynthesis, 2-oxoisovalerate => 2-oxoisocaproate (module M00432, complete in this genome)
1. 3-Methyl-2-oxobutanoic acid + Acetyl-CoA <=> alpha-Isopropylmalate. alpha-Isopropylmalate + CoA <=> Acetyl-CoA + 3-Methyl-2-oxobutanoic acid + H2O (R01213, EC 2.3.3.13). Catalysed by 2-isopropylmalate synthase: PSEBR_a729, PSEBR_a944.
2. alpha-Isopropylmalate => (2R,3S)-3-Isopropylmalate. alpha-Isopropylmalate <=> 2-Isopropylmaleate + H2O (R03968, EC 4.2.1.33). Catalysed by 3-isopropylmalate/(R)-2-methylmalate dehydratase large subunit: PSEBR_a3868; 3-isopropylmalate/(R)-2-methylmalate dehydratase small subunit: PSEBR_a3867. Then: (2R,3S)-3-Isopropylmalate <=> 2-Isopropylmaleate + H2O (R04001, EC 4.2.1.33). Catalysed by 3-isopropylmalate/(R)-2-methylmalate dehydratase large subunit: PSEBR_a3868; 3-isopropylmalate/(R)-2-methylmalate dehydratase small subunit: PSEBR_a3867.
3. (2R,3S)-3-Isopropylmalate <=> 4-Methyl-2-oxopentanoate. (2R,3S)-3-Isopropylmalate + NAD+ <=> (2S)-2-Isopropyl-3-oxosuccinate + NADH + H+ (R04426, EC 1.1.1.85). Catalysed by 3-isopropylmalate dehydrogenase: PSEBR_a3865. Then: 4-Methyl-2-oxopentanoate + CO2 <=> (2S)-2-Isopropyl-3-oxosuccinate (R01652). Non-enzymatic.

## Fatty acid biosynthesis, initiation (module M00082, complete in this genome)
1. Acetyl-CoA <=> Malonyl-CoA. ATP + Acetyl-CoA + HCO3- <=> ADP + Orthophosphate + Malonyl-CoA (R00742, EC 6.4.1.2). Catalysed by acetyl-CoA carboxylase, biotin carboxylase subunit: PSEBR_a633; acetyl-CoA carboxylase carboxyl transferase subunit alpha: PSEBR_a1081; acetyl-CoA carboxylase carboxyl transferase subunit beta: PSEBR_a3859; acetyl-CoA carboxylase biotin carboxyl carrier protein: PSEBR_a634.
2. Malonyl-CoA <=> Malonyl-[acyl-carrier protein]. Malonyl-CoA + Acyl-carrier protein <=> CoA + Malonyl-[acyl-carrier protein] (R01626, EC 2.3.1.39). Catalysed by [acyl-carrier-protein] S-malonyltransferase: PSEBR_a4052.
3. From the substrate of step 1: Acetyl-CoA <=> Acetyl-[acyl-carrier protein]. Reaction R01624. No gene is listed for this step.
4. Acetyl-[acyl-carrier protein] + Malonyl-[acyl-carrier protein] <=> Acetoacetyl-[acp]. Reaction R04355 (PSEBR_a2889, PSEBR_a4124, PSEBR_a443, PSEBR_a3062, PSEBR_a4049, PSEBR_a440), as in step 1 of module M00083.
- Alternative to steps 3-4: Acetyl-CoA + Malonyl-[acyl-carrier protein] <=> Acetoacetyl-[acp]. Acetyl-CoA + Malonyl-[acyl-carrier protein] <=> Acetoacetyl-[acp] + CoA + CO2 (R10707, EC 2.3.1.180). Catalysed by 3-oxoacyl-[acyl-carrier-protein] synthase III: PSEBR_a1468.

## dTDP-L-Rha biosynthesis, Glc-1P => dTDP-L-Rha (module M00793, complete in this genome)
1. D-Glucose 1-phosphate <=> dTDP-glucose. dTTP + D-Glucose 1-phosphate <=> Diphosphate + dTDP-glucose (R02328, EC 2.7.7.24). Catalysed by glucose-1-phosphate thymidylyltransferase: PSEBR_a306.
2. dTDP-glucose <=> dTDP-4-oxo-6-deoxy-D-glucose. dTDP-glucose <=> dTDP-4-oxo-6-deoxy-D-glucose + H2O (R06513, EC 4.2.1.46). Catalysed by dTDP-glucose 4,6-dehydratase: PSEBR_a307.
3. dTDP-4-oxo-6-deoxy-D-glucose <=> dTDP-4-dehydro-beta-L-rhamnose (R06514, EC 5.1.3.13). Catalysed by dTDP-4-dehydrorhamnose 3,5-epimerase: PSEBR_a305.
4. dTDP-4-dehydro-beta-L-rhamnose <=> dTDP-L-rhamnose. dTDP-L-rhamnose + NADP+ <=> dTDP-4-dehydro-beta-L-rhamnose + NADPH + H+ (R02777, EC 1.1.1.133). Catalysed by dTDP-4-dehydrorhamnose reductase: PSEBR_a304, PSEBR_a5052.

## Lipoic acid biosynthesis, plants and bacteria, octanoyl-ACP => dihydrolipoyl-E2/H (module M00881, complete in this genome)
1. Octanoyl-[acp] <=> [Lipoyl-carrier protein E2]-N6-octanoyl-L-lysine. Octanoyl-[acp] + Lipoyl-carrier protein E2 <=> [Lipoyl-carrier protein E2]-N6-octanoyl-L-lysine + Acyl-carrier protein (R12427, EC 2.3.1.181). Catalysed by lipoyl(octanoyl) transferase: PSEBR_a4958.
2. [Lipoyl-carrier protein E2]-N6-octanoyl-L-lysine <=> Enzyme N6-(dihydrolipoyl)lysine. [Lipoyl-carrier protein E2]-N6-octanoyl-L-lysine + [Fe-S] cluster scaffold protein carrying a [4Fe-4S]2+ cluster + 2 S-Adenosyl-L-methionine + 2 Reduced [2Fe-2S] ferredoxin + 8 H+ <=> Enzyme N6-(dihydrolipoyl)lysine + [Fe-S] cluster scaffold protein + 2 Hydrogen sulfide + 4 Fe2+ + 2 L-Methionine + 2 5'-Deoxyadenosine + 2 Oxidized [2Fe-2S] ferredoxin (R12423, EC 2.8.1.8). Catalysed by lipoyl synthase: PSEBR_a4957.
3. From the substrate of step 1: Octanoyl-[acp] <=> [Glycine cleavage system H]-N6-octanoyl-L-lysine. Octanoyl-[acp] + Glycine cleavage system H <=> [Glycine cleavage system H]-N6-octanoyl-L-lysine + Acyl-carrier protein (R12428, EC 2.3.1.181). Catalysed by lipoyl(octanoyl) transferase: PSEBR_a4958.
4. [Glycine cleavage system H]-N6-octanoyl-L-lysine <=> Dihydrolipoylprotein. [Glycine cleavage system H]-N6-octanoyl-L-lysine + [Fe-S] cluster scaffold protein carrying a [4Fe-4S]2+ cluster + 2 S-Adenosyl-L-methionine + 2 Reduced [2Fe-2S] ferredoxin + 8 H+ <=> Dihydrolipoylprotein + [Fe-S] cluster scaffold protein + 2 Hydrogen sulfide + 4 Fe2+ + 2 L-Methionine + 2 5'-Deoxyadenosine + 2 Oxidized [2Fe-2S] ferredoxin (R12424, EC 2.8.1.8). Catalysed by lipoyl synthase: PSEBR_a4957.

## UDP-L-FucNAc biosynthesis, UDP-GlcNAc => UDP-L-FucNAc (module M00923, complete in this genome)
1. UDP-N-acetyl-alpha-D-glucosamine <=> UDP-2-acetamido-2,6-dideoxy-beta-L-arabino-hexos-4-ulose. UDP-N-acetyl-alpha-D-glucosamine <=> UDP-2-acetamido-2,6-dideoxy-beta-L-arabino-hexos-4-ulose + H2O (R09697, EC 4.2.1.115). Catalysed by UDP-N-acetylglucosamine 4,6-dehydratase: PSEBR_a1565.
2. UDP-2-acetamido-2,6-dideoxy-beta-L-arabino-hexos-4-ulose <=> UDP-2-acetamido-2,6-dideoxy-beta-L-lyxo-4-hexulose (R12553, EC 1.1.1.367). Catalysed by UDP-2-acetamido-2,6-beta-L-arabino-hexul-4-ose reductase: PSEBR_a1566.
3. UDP-2-acetamido-2,6-dideoxy-beta-L-lyxo-4-hexulose <=> UDP-2-acetamido-2,6-dideoxy-beta-L-talose. UDP-2-acetamido-2,6-dideoxy-beta-L-lyxo-4-hexulose + NADPH + H+ <=> UDP-2-acetamido-2,6-dideoxy-beta-L-talose + NADP+ (R12552, EC 1.1.1.367). Catalysed by UDP-2-acetamido-2,6-beta-L-arabino-hexul-4-ose reductase: PSEBR_a1566.
4. UDP-2-acetamido-2,6-dideoxy-beta-L-talose <=> UDP-N-acetyl-beta-L-fucosamine (R10676, EC 5.1.3.28). Catalysed by UDP-N-acetyl-L-fucosamine synthase: PSEBR_a1567.

## Hydroxyproline degradation, trans-4-hydroxy-L-proline => 2-oxoglutarate (module M00948, complete in this genome)
1. Hydroxyproline <=> cis-4-Hydroxy-D-proline (R03296, EC 5.1.1.8). Catalysed by 4-hydroxyproline epimerase: PSEBR_a3196, PSEBR_a3615.
2. cis-4-Hydroxy-D-proline <=> 1-Pyrroline-4-hydroxy-2-carboxylate. cis-4-Hydroxy-D-proline + Acceptor <=> 1-Pyrroline-4-hydroxy-2-carboxylate + Reduced acceptor (R11428, EC 1.5.99.-). Catalysed by D-hydroxyproline dehydrogenase subunit beta: PSEBR_a3197; D-hydroxyproline dehydrogenase subunit alpha: PSEBR_a3199; D-hydroxyproline dehydrogenase subunit gamma: PSEBR_a2984, PSEBR_a3198.
3. 1-Pyrroline-4-hydroxy-2-carboxylate <=> 2,5-Dioxopentanoate. 1-Pyrroline-4-hydroxy-2-carboxylate + H2O <=> 2,5-Dioxopentanoate + Ammonia (R02280, EC 3.5.4.22). Catalysed by 1-pyrroline-4-hydroxy-2-carboxylate deaminase: PSEBR_a3207.
4. 2,5-Dioxopentanoate <=> 2-Oxoglutarate. 2,5-Dioxopentanoate + NADP+ + H2O <=> 2-Oxoglutarate + NADPH + H+ (R00264, EC 1.2.1.26, 1.2.1.3). Catalysed by aldehyde dehydrogenase (NAD+): PSEBR_a2074, PSEBR_a2154, PSEBR_a3511, PSEBR_a3647; 2,5-dioxopentanoate dehydrogenase: PSEBR_a3263.

## Guanine ribonucleotide degradation, GMP => Urate (module M00959, complete in this genome)
1. GMP <=> Guanosine. GMP + H2O <=> Guanosine + Orthophosphate (R01227, EC 3.1.3.5, 3.1.3.-). Catalysed by 5'-nucleotidase: PSEBR_a1609; 5'/3'-nucleotidase: putative acid phosphatase; GMP/IMP 5'-nucleotidase: PSEBR_a298.
2. Guanosine <=> Guanine. Guanosine + Orthophosphate <=> Guanine + alpha-D-Ribose 1-phosphate (R02147, EC 2.4.2.1). Catalysed by purine-nucleoside/S-methyl-5'-thioadenosine phosphorylase / adenosine deaminase: PSEBR_a4840; purine/pyrimidine-nucleoside phosphorylase: PSEBR_a1657.
3. Guanine <=> Xanthine. Guanine + H2O <=> Xanthine + Ammonia (R01676, EC 3.5.4.3). Catalysed by guanine deaminase: PSEBR_a1700.
4. Xanthine <=> Urate. Reaction R02103 (PSEBR_a4899, PSEBR_a4900, PSEBR_a1703, PSEBR_a1702, PSEBR_a4901), as in step 7 of module M00958.

## Ectoine degradation, ectoine => aspartate (module M00919, complete in this genome)
1. Ectoine <=> N(alpha)-Acetyl-L-2,4-diaminobutyrate. Ectoine + H2O <=> N(alpha)-Acetyl-L-2,4-diaminobutyrate (R09800, EC 3.5.4.44). Catalysed by ectoine hydrolase: PSEBR_a4653.
2. N(alpha)-Acetyl-L-2,4-diaminobutyrate <=> L-2,4-Diaminobutanoate. N(alpha)-Acetyl-L-2,4-diaminobutyrate + H2O <=> L-2,4-Diaminobutanoate + Acetate (R09801, EC 3.5.1.125). Catalysed by N2-acetyl-L-2,4-diaminobutanoate deacetylase: PSEBR_a4652.
3. L-2,4-Diaminobutanoate <=> L-Aspartate 4-semialdehyde. L-Glutamate + L-Aspartate 4-semialdehyde <=> 2-Oxoglutarate + L-2,4-Diaminobutanoate (R06977, EC 2.6.1.76). Catalysed by diaminobutyrate-2-oxoglutarate transaminase: PSEBR_a1674, PSEBR_a2397; L-2,4-diaminobutyrate transaminase: PSEBR_a4649.
4. L-Aspartate 4-semialdehyde <=> L-Aspartate. L-Aspartate 4-semialdehyde + NAD+ + H2O <=> L-Aspartate + NADH + H+ (R09805, EC 1.2.1.-). Catalysed by aspartate-semialdehyde dehydrogenase: PSEBR_a4650.

## UDP-MurNAc biosynthesis, anhMurNAc => UDP-MurNAc (module M00996, complete in this genome)
1. 1,6-Anhydro-N-acetyl-beta-muramate <=> N-Acetylmuramic acid 6-phosphate. ATP + 1,6-Anhydro-N-acetyl-beta-muramate + H2O <=> ADP + N-Acetylmuramic acid 6-phosphate (R12755, EC 2.7.1.170). Catalysed by anhydro-N-acetylmuramic acid kinase: PSEBR_a5105.
2. N-Acetylmuramic acid 6-phosphate <=> N-Acetylmuramate. N-Acetylmuramic acid 6-phosphate + H2O <=> N-Acetylmuramate + Orthophosphate (R11785, EC 3.1.3.105). Catalysed by N-acetyl-D-muramate 6-phosphate phosphatase: PSEBR_a1544.
3. N-Acetylmuramate <=> N-Acetylmuramic acid alpha-1-phosphate. N-Acetylmuramate + ATP <=> N-Acetylmuramic acid alpha-1-phosphate + ADP (R11024, EC 2.7.1.221). Catalysed by N-acetylmuramate 1-kinase: PSEBR_a5134.
4. N-Acetylmuramic acid alpha-1-phosphate <=> UDP-N-acetylmuramate. N-Acetylmuramic acid alpha-1-phosphate + UTP <=> UDP-N-acetylmuramate + Diphosphate (R11025, EC 2.7.7.99). Catalysed by N-acetyl-alpha-D-muramate 1-phosphate uridylyltransferase: PSEBR_a5133.

## Serine biosynthesis, glycerate-3P => serine (module M00020, complete in this genome)
1. 3-Phospho-D-glycerate <=> 3-Phosphonooxypyruvate. 3-Phospho-D-glycerate + NAD+ <=> 3-Phosphonooxypyruvate + NADH + H+ (R01513, EC 1.1.1.95). Catalysed by D-3-phosphoglycerate dehydrogenase / 2-oxoglutarate reductase: PSEBR_a255.
2. 3-Phosphonooxypyruvate <=> O-Phospho-L-serine. O-Phospho-L-serine + 2-Oxoglutarate <=> 3-Phosphonooxypyruvate + L-Glutamate (R04173, EC 2.6.1.52). Catalysed by phosphoserine aminotransferase: PSEBR_a1549.
3. O-Phospho-L-serine <=> L-Serine. O-Phospho-L-serine + H2O <=> L-Serine + Orthophosphate (R00582, EC 3.1.3.3). Catalysed by phosphoserine phosphatase: PSEBR_a525; phosphoserine / homoserine phosphotransferase: PSEBR_a3964.

## Phenylalanine biosynthesis, chorismate => phenylpyruvate => phenylalanine (module M00024, complete in this genome)
1. Chorismate <=> Prephenate (R01715, EC 5.4.99.5). Catalysed by chorismate mutase: PSEBR_a361; chorismate mutase / prephenate dehydratase: PSEBR_a1550.
2. Prephenate <=> Phenylpyruvate. Prephenate <=> Phenylpyruvate + H2O + CO2 (R01373, EC 4.2.1.51, 4.2.1.91). Catalysed by cyclohexadienyl dehydratase: PSEBR_a2756; chorismate mutase / prephenate dehydratase: PSEBR_a1550.
3. Phenylpyruvate <=> L-Phenylalanine. L-Phenylalanine + 2-Oxoglutarate <=> Phenylpyruvate + L-Glutamate (R00694, EC 2.6.1.1, 2.6.1.57, 2.6.1.9). Catalysed by aspartate aminotransferase: PSEBR_a1448; histidinol-phosphate aminotransferase: PSEBR_a1551, PSEBR_a861; aromatic-amino-acid transaminase: PSEBR_a3878.

## Tyrosine biosynthesis, chorismate => arogenate => tyrosine (module M00040, complete in this genome)
1. Chorismate <=> Prephenate. Reaction R01715 (PSEBR_a361, PSEBR_a1550), as in step 1 of module M00024.
2. Prephenate <=> L-Arogenate. Oxaloacetate + L-Arogenate <=> L-Aspartate + Prephenate (R01731, EC 2.6.1.57). Catalysed by aromatic-amino-acid transaminase: PSEBR_a3878.
3. L-Arogenate <=> L-Tyrosine. L-Arogenate + NAD+ <=> L-Tyrosine + CO2 + NADH + H+ (R00732, EC 1.3.1.43). Catalysed by cyclohexadieny/prephenate dehydrogenase / 3-phosphoshikimate 1-carboxyvinyltransferase: PSEBR_a1552.

## Proline biosynthesis, glutamate => proline (module M00015, complete in this genome)
1. L-Glutamate <=> L-Glutamyl 5-phosphate. ATP + L-Glutamate <=> ADP + L-Glutamyl 5-phosphate (R00239, EC 2.7.2.11). Catalysed by glutamate 5-kinase: PSEBR_a4862.
2. L-Glutamyl 5-phosphate <=> L-Glutamate 5-semialdehyde. L-Glutamate 5-semialdehyde + Orthophosphate + NADP+ <=> L-Glutamyl 5-phosphate + NADPH + H+ (R03313, EC 1.2.1.41). Catalysed by glutamate-5-semialdehyde dehydrogenase: PSEBR_a4968.
3. L-Glutamate 5-semialdehyde <=> (S)-1-Pyrroline-5-carboxylate. L-Glutamate 5-semialdehyde <=> (S)-1-Pyrroline-5-carboxylate + H2O (R03314). Non-enzymatic.
4. (S)-1-Pyrroline-5-carboxylate <=> L-Proline. L-Proline + NADP+ <=> (S)-1-Pyrroline-5-carboxylate + NADPH + H+ (R01251, EC 1.5.1.2). Catalysed by pyrroline-5-carboxylate reductase: PSEBR_a5322, PSEBR_c2g72.

## UDP-Glc biosynthesis, Glc => UDP-Glc (module M00549, complete in this genome)
1. alpha-D-Glucose <=> alpha-D-Glucose 6-phosphate. ATP + alpha-D-Glucose <=> ADP + alpha-D-Glucose 6-phosphate (R01786, EC 2.7.1.2). Catalysed by glucokinase: PSEBR_a1209.
2. alpha-D-Glucose 6-phosphate <=> D-Glucose 1-phosphate. D-Glucose 1-phosphate <=> alpha-D-Glucose 6-phosphate (R00959, EC 5.4.2.2). Catalysed by phosphoglucomutase: PSEBR_a3020; phosphomannomutase / phosphoglucomutase: PSEBR_a5523.
3. D-Glucose 1-phosphate <=> UDP-glucose. UTP + D-Glucose 1-phosphate <=> Diphosphate + UDP-glucose (R00289, EC 2.7.7.9). Catalysed by UTP--glucose-1-phosphate uridylyltransferase: PSEBR_a3416.

## Betaine biosynthesis, choline => betaine (module M00555, complete in this genome)
1. Choline <=> Betaine aldehyde. Choline + Acceptor <=> Betaine aldehyde + Reduced acceptor (R01025, EC 1.1.99.1). Catalysed by choline dehydrogenase: PSEBR_a5248.
2. Betaine aldehyde <=> Betaine. Betaine aldehyde + NAD+ + H2O <=> Betaine + NADH + 2 H+ (R02565, EC 1.2.1.8). Catalysed by betaine-aldehyde dehydrogenase: PSEBR_a4501, PSEBR_a5247. Alternatively: Betaine aldehyde + NADP+ + H2O <=> Betaine + NADPH + 2 H+ (R02566, EC 1.2.1.8). Catalysed by betaine-aldehyde dehydrogenase: PSEBR_a4501, PSEBR_a5247.

## Phosphatidylethanolamine (PE) biosynthesis, PA => PS => PE (module M00093, complete in this genome)
1. Phosphatidate <=> CDP-diacylglycerol. CTP + Phosphatidate <=> Diphosphate + CDP-diacylglycerol (R01799, EC 2.7.7.41). Catalysed by phosphatidate cytidylyltransferase: PSEBR_a1070, PSEBR_a5012.
2. CDP-diacylglycerol <=> Phosphatidylserine. CDP-diacylglycerol + L-Serine <=> CMP + Phosphatidylserine (R01800, EC 2.7.8.8). Catalysed by CDP-diacylglycerol---serine O-phosphatidyltransferase: PSEBR_a2945; CDP-diacylglycerol---serine O-phosphatidyltransferase: PSEBR_a4791.
3. Phosphatidylserine <=> Phosphatidylethanolamine. Phosphatidylserine <=> Phosphatidylethanolamine + CO2 (R02055, EC 4.1.1.65). Catalysed by phosphatidylserine decarboxylase: PSEBR_a527.

## Arginine biosynthesis, ornithine => arginine (module M00844, complete in this genome)
1. Carbamoyl phosphate + L-Ornithine <=> L-Citrulline. Carbamoyl phosphate + L-Ornithine <=> Orthophosphate + L-Citrulline (R01398, EC 2.1.3.3). Catalysed by ornithine carbamoyltransferase: PSEBR_a1197, PSEBR_a4400.
2. L-Citrulline + L-Aspartate <=> N-(L-Arginino)succinate. ATP + L-Citrulline + L-Aspartate <=> AMP + Diphosphate + N-(L-Arginino)succinate (R01954, EC 6.3.4.5). Catalysed by argininosuccinate synthase: PSEBR_a4390.
3. N-(L-Arginino)succinate <=> L-Arginine + Fumarate. N-(L-Arginino)succinate <=> Fumarate + L-Arginine (R01086, EC 4.3.2.1). Catalysed by argininosuccinate lyase: PSEBR_a5478.

## D-Arginine racemization, D-arginine => L-arginine (module M00947, complete in this genome)
1. D-Arginine <=> 5-Guanidino-2-oxopentanoate. D-Arginine + Acceptor + H2O <=> 5-Guanidino-2-oxopentanoate + Ammonia + Reduced acceptor (R11018, EC 1.4.99.6). Catalysed by D-arginine dehydrogenase: PSEBR_a4581, PSEBR_a4688.
2. 5-Guanidino-2-oxopentanoate <=> L-Arginine. 5-Guanidino-2-oxopentanoate + NADH + H+ + Ammonia <=> L-Arginine + NAD+ + H2O (R11031, EC 1.4.1.25). Catalysed by L-arginine dehydrogenase: PSEBR_a4580. Alternatively: 5-Guanidino-2-oxopentanoate + NADPH + H+ + Ammonia <=> L-Arginine + NADP+ + H2O (R11032, EC 1.4.1.25). Catalysed by L-arginine dehydrogenase: PSEBR_a4580.

## UDP-QuiNAc biosynthesis, UDP-GlcNAc => UDP-QuiNAc (module M01009, complete in this genome)
1. UDP-N-acetyl-alpha-D-glucosamine <=> UDP-2-acetamido-4-dehydro-2,6-dideoxyglucose. UDP-N-acetyl-alpha-D-glucosamine <=> UDP-2-acetamido-4-dehydro-2,6-dideoxyglucose + H2O (R10266, EC 4.2.1.135). Catalysed by UDP-N-acetylglucosamine 4,6-dehydratase: PSEBR_a1575.
2. UDP-2-acetamido-4-dehydro-2,6-dideoxyglucose <=> UDP-2-acetamido-2,6-dideoxy-alpha-D-glucose. UDP-2-acetamido-4-dehydro-2,6-dideoxyglucose + NADPH + H+ <=> UDP-2-acetamido-2,6-dideoxy-alpha-D-glucose + NADP+ (R12556, EC 1.1.1.426). Catalysed by UDP-N-acetyl-alpha-D-quinovosamine dehydrogenase: PSEBR_a1569. Alternatively: UDP-2-acetamido-4-dehydro-2,6-dideoxyglucose + NADH + H+ <=> UDP-2-acetamido-2,6-dideoxy-alpha-D-glucose + NAD+ (R12760, EC 1.1.1.426). Catalysed by UDP-N-acetyl-alpha-D-quinovosamine dehydrogenase: PSEBR_a1569.

## GDP-Man biosynthesis, Fru-6P => GDP-Man (module M01000, complete in this genome)
1. D-Fructose 6-phosphate <=> D-Mannose 6-phosphate. D-Mannose 6-phosphate <=> D-Fructose 6-phosphate (R00772, EC 5.3.1.8). Catalysed by mannose-1-phosphate guanylyltransferase / mannose-6-phosphate isomerase: PSEBR_a4601, PSEBR_a5630.
2. D-Mannose 6-phosphate <=> D-Mannose 1-phosphate (R01818, EC 5.4.2.8). Catalysed by phosphomannomutase / phosphoglucomutase: PSEBR_a5523.
3. D-Mannose 1-phosphate <=> GDP-mannose. GTP + D-Mannose 1-phosphate <=> Diphosphate + GDP-mannose (R00885, EC 2.7.7.13). Catalysed by mannose-1-phosphate guanylyltransferase / mannose-6-phosphate isomerase: PSEBR_a4601, PSEBR_a5630.

## GDP-D-Rha biosynthesis, GDP-Man => GDP-D-Rha (module M01018, complete in this genome)
1. GDP-mannose <=> GDP-4-dehydro-6-deoxy-D-mannose. GDP-mannose <=> GDP-4-dehydro-6-deoxy-D-mannose + H2O (R00888, EC 4.2.1.47). Catalysed by GDPmannose 4,6-dehydratase: PSEBR_a5629.
2. GDP-4-dehydro-6-deoxy-D-mannose <=> GDP-6-deoxy-D-mannose. GDP-6-deoxy-D-mannose + NAD+ <=> GDP-4-dehydro-6-deoxy-D-mannose + NADH + H+ (R03397, EC 1.1.1.281). Catalysed by GDP-4-dehydro-6-deoxy-D-mannose reductase: PSEBR_a5628. Alternatively: GDP-6-deoxy-D-mannose + NADP+ <=> GDP-4-dehydro-6-deoxy-D-mannose + NADPH + H+ (R03399, EC 1.1.1.281). Catalysed by GDP-4-dehydro-6-deoxy-D-mannose reductase: PSEBR_a5628.

## Cysteine biosynthesis, serine => cysteine (module M00021, complete in this genome)
1. L-Serine <=> O-Acetyl-L-serine. L-Serine + Acetyl-CoA <=> O-Acetyl-L-serine + CoA (R00586, EC 2.3.1.30). Catalysed by serine O-acetyltransferase: PSEBR_a2157, PSEBR_a923.
2. O-Acetyl-L-serine + Hydrogen sulfide <=> L-Cysteine. O-Acetyl-L-serine + Hydrogen sulfide <=> L-Cysteine + Acetate (R00897, EC 2.5.1.47). Catalysed by cysteine synthase: Conserved hypothetical protein (PSEBR_a1175), PSEBR_a1390.

## Glutathione biosynthesis, glutamate => glutathione (module M00118, complete in this genome)
1. L-Glutamate <=> gamma-L-Glutamyl-L-cysteine. ATP + L-Glutamate + L-Cysteine <=> ADP + Orthophosphate + gamma-L-Glutamyl-L-cysteine (R00894, EC 6.3.2.2). Catalysed by glutamate---cysteine ligase: PSEBR_a278; glutamate---cysteine ligase / carboxylate-amine ligase: PSEBR_a2837.
2. gamma-L-Glutamyl-L-cysteine <=> Glutathione. ATP + gamma-L-Glutamyl-L-cysteine + Glycine <=> ADP + Orthophosphate + Glutathione (R00497, EC 6.3.2.3). Catalysed by glutathione synthase: PSEBR_a5311.

## Proline degradation, proline => glutamate (module M00970, complete in this genome)
1. L-Proline <=> (S)-1-Pyrroline-5-carboxylate. L-Proline + Quinone <=> (S)-1-Pyrroline-5-carboxylate + Hydroquinone (R01253, EC 1.5.5.2). Catalysed by RHH-type transcriptional regulator, proline utilization regulon repressor / proline dehydrogenase / delta 1-pyrroline-5-carboxylate dehydrogenase: PSEBR_a473.
2. (S)-1-Pyrroline-5-carboxylate <=> L-Glutamate 5-semialdehyde. L-Glutamate 5-semialdehyde <=> (S)-1-Pyrroline-5-carboxylate + H2O (R03314). Non-enzymatic.
3. L-Glutamate 5-semialdehyde <=> L-Glutamate. L-Glutamate 5-semialdehyde + NADP+ + H2O <=> L-Glutamate + NADPH + H+ (R13148, EC 1.2.1.88). Catalysed by RHH-type transcriptional regulator, proline utilization regulon repressor / proline dehydrogenase / delta 1-pyrroline-5-carboxylate dehydrogenase: PSEBR_a473.

## UDP-GlcA/GalA biosynthesis, UDP-Glc => UDP-GlcA => UDP-GalA (module M00999, complete in this genome)
1. UDP-glucose <=> UDP-glucuronate. UDP-glucose + H2O + 2 NAD+ <=> UDP-glucuronate + 2 NADH + 2 H+ (R00286, EC 1.1.1.22). Catalysed by UDPglucose 6-dehydrogenase: PSEBR_a2931, PSEBR_a3747.
2. UDP-glucuronate <=> UDP-D-galacturonate (R01385, EC 5.1.3.6). Catalysed by UDP-glucuronate 4-epimerase: PSEBR_a2943, PSEBR_a3748.

## Cobalamin biosynthesis, anaerobic, uroporphyrinogen III => sirohydrochlorin => cobyrinate a,c-diamide (module M00924, partly present)
1. Uroporphyrinogen III <=> Precorrin 2. Reaction R03194 (PSEBR_a3558, PSEBR_a1685, PSEBR_a3180, PSEBR_a5475), as in step 6 of module M00846.
2. Precorrin 2 <=> Sirohydrochlorin. Reaction R03947 (PSEBR_a3558), as in step 7 of module M00846.
3. Sirohydrochlorin <=> Cobalt-sirohydrochlorin. Reaction R05807. No gene is listed for this step.
4. Cobalt-sirohydrochlorin <=> Cobalt-factor III. Cobalt-sirohydrochlorin + S-Adenosyl-L-methionine <=> Cobalt-factor III + S-Adenosyl-L-homocysteine (R05808, EC 2.1.1.151). Catalysed by precorrin-2/cobalt-factor-2 C20-methyltransferase: PSEBR_a618.
5. Cobalt-factor III <=> Cobalt-precorrin 4. S-Adenosyl-L-methionine + Cobalt-factor III + Reduced acceptor <=> S-Adenosyl-L-homocysteine + Cobalt-precorrin 4 + Acceptor (R11580, EC 2.1.1.272). Catalysed by cobalt-precorrin 5A hydrolase / cobalt-factor III methyltransferase / precorrin-3B C17-methyltransferase: PSEBR_a619.
6. Cobalt-precorrin 4 <=> Cobalt-precorrin 5A. Cobalt-precorrin 4 + S-Adenosyl-L-methionine <=> Cobalt-precorrin 5A + S-Adenosyl-L-homocysteine (R05810, EC 2.1.1.271). Catalysed by precorrin-4/cobalt-precorrin-4 C11-methyltransferase: PSEBR_a1949.
7. Cobalt-precorrin 5A <=> Cobalt-precorrin 5B. Cobalt-precorrin 5A + H2O <=> Cobalt-precorrin 5B + Acetaldehyde (R07772, EC 3.7.1.12). Catalysed by cobalt-precorrin 5A hydrolase: PSEBR_a1950; cobalt-precorrin 5A hydrolase / cobalt-factor III methyltransferase / precorrin-3B C17-methyltransferase: PSEBR_a619.
8. Cobalt-precorrin 5B <=> Cobalt-precorrin 6. Cobalt-precorrin 5B + S-Adenosyl-L-methionine <=> Cobalt-precorrin 6 + S-Adenosyl-L-homocysteine (R07773, EC 2.1.1.195). Catalysed by cobalt-precorrin-5B (C1)-methyltransferase: PSEBR_a614.
9. Cobalt-precorrin 6 <=> Cobalt-dihydro-precorrin 6. Cobalt-precorrin 6 + NADH + H+ <=> Cobalt-dihydro-precorrin 6 + NAD+ (R05812, EC 1.3.1.106). Catalysed by precorrin-6A/cobalt-precorrin-6A reductase: PSEBR_a613.
10. Cobalt-dihydro-precorrin 6 <=> Cobalt-precorrin 7. Cobalt-dihydro-precorrin 6 + S-Adenosyl-L-methionine <=> Cobalt-precorrin 7 + S-Adenosyl-L-homocysteine + CO2 (R07774, EC 2.1.1.196). Catalysed by precorrin-6B C5,15-methyltransferase / cobalt-precorrin-6B C5,C15-methyltransferase: PSEBR_a615.
11. Cobalt-precorrin 7 <=> Cobalt-precorrin 8. Cobalt-precorrin 7 + S-Adenosyl-L-methionine <=> Cobalt-precorrin 8 + S-Adenosyl-L-homocysteine (R07775, EC 2.1.1.289). Catalysed by precorrin-6B C5,15-methyltransferase / cobalt-precorrin-6B C5,C15-methyltransferase: PSEBR_a615.
12. Cobalt-precorrin 8 <=> Cobyrinate (R05814, EC 5.4.99.60). Catalysed by precorrin-8X/cobalt-precorrin-8 methylmutase: PSEBR_a617.
13. Cobyrinate <=> Cob(II)yrinate a,c diamide. Cobyrinate + 2 L-Glutamine + 2 ATP + 2 H2O <=> Cob(II)yrinate a,c diamide + 2 L-Glutamate + 2 ADP + 2 Orthophosphate (R05815, EC 6.3.5.11). Catalysed by cobyrinic acid a,c-diamide synthase: PSEBR_a4244.

## Cobalamin biosynthesis, aerobic, uroporphyrinogen III => precorrin 2 => cobyrinate a,c-diamide (module M00925, partly present)
1. Uroporphyrinogen III <=> Precorrin 2. Reaction R03194 (PSEBR_a3558, PSEBR_a1685, PSEBR_a3180, PSEBR_a5475), as in step 6 of module M00846.
2. Precorrin 2 <=> Precorrin 3A. S-Adenosyl-L-methionine + Precorrin 2 <=> S-Adenosyl-L-homocysteine + Precorrin 3A + H+ (R03948, EC 2.1.1.130). Catalysed by precorrin-2/cobalt-factor-2 C20-methyltransferase: PSEBR_a618.
3. Precorrin 3A <=> Precorrin 3B. Precorrin 3A + Oxygen + NADH + H+ <=> Precorrin 3B + NAD+ + H2O (R05217, EC 1.14.13.83). Catalysed by precorrin-3B synthase: PSEBR_a616.
4. Precorrin 3B <=> Precorrin 4. S-Adenosyl-L-methionine + Precorrin 3B <=> S-Adenosyl-L-homocysteine + Precorrin 4 (R05180, EC 2.1.1.131). Catalysed by cobalt-precorrin 5A hydrolase / cobalt-factor III methyltransferase / precorrin-3B C17-methyltransferase: PSEBR_a619.
5. Precorrin 4 <=> Precorrin 5. S-Adenosyl-L-methionine + Precorrin 4 <=> S-Adenosyl-L-homocysteine + Precorrin 5 (R05181, EC 2.1.1.133). Catalysed by precorrin-4/cobalt-precorrin-4 C11-methyltransferase: PSEBR_a1949.
6. Precorrin 5 <=> Precorrin 6X. Precorrin 6X + Acetate + S-Adenosyl-L-homocysteine <=> Precorrin 5 + S-Adenosyl-L-methionine + H2O (R05219, EC 2.1.1.152). Catalysed by precorrin-6A synthase: PSEBR_a1862.
7. Precorrin 6X <=> Precorrin 6Y. Precorrin 6Y + NADP+ <=> Precorrin 6X + NADPH + H+ (R05150, EC 1.3.1.54). Catalysed by precorrin-6A/cobalt-precorrin-6A reductase: PSEBR_a613.
8. Precorrin 6Y <=> Precorrin 8X. 2 S-Adenosyl-L-methionine + Precorrin 6Y <=> 2 S-Adenosyl-L-homocysteine + Precorrin 8X + CO2 (R05149, EC 2.1.1.132). Catalysed by precorrin-6B C5,15-methyltransferase / cobalt-precorrin-6B C5,C15-methyltransferase: PSEBR_a615.
9. Precorrin 8X <=> Hydrogenobyrinate (R05177, EC 5.4.99.61). Catalysed by precorrin-8X/cobalt-precorrin-8 methylmutase: PSEBR_a617.
10. Hydrogenobyrinate <=> Hydrogenobyrinate a,c diamide. Hydrogenobyrinate + 2 L-Glutamine + 2 ATP + 2 H2O <=> Hydrogenobyrinate a,c diamide + 2 Orthophosphate + 2 L-Glutamate + 2 ADP (R05224, EC 6.3.5.9). Catalysed by cobyrinic acid a,c-diamide synthase: PSEBR_a4244.
11. Hydrogenobyrinate a,c diamide <=> Cob(II)yrinate a,c diamide. Hydrogenobyrinate a,c diamide + Cobalt ion + ATP + H2O <=> Cob(II)yrinate a,c diamide + Orthophosphate + ADP + H+ (R05227, EC 6.6.1.2). Catalysed by cobaltochelatase CobN: PSEBR_a1954.

## KDO2-lipid A biosynthesis, Raetz pathway, LpxL-LpxM type (module M00060, partly present)
1. UDP-N-acetyl-alpha-D-glucosamine <=> UDP-3-O-(3-hydroxytetradecanoyl)-N-acetylglucosamine. (3R)-3-Hydroxytetradecanoyl-[acyl-carrier protein] + UDP-N-acetyl-alpha-D-glucosamine <=> Acyl-carrier protein + UDP-3-O-(3-hydroxytetradecanoyl)-N-acetylglucosamine (R04567, EC 2.3.1.129). Catalysed by UDP-N-acetylglucosamine acyltransferase: PSEBR_a1077.
2. UDP-3-O-(3-hydroxytetradecanoyl)-N-acetylglucosamine <=> UDP-3-O-(3-hydroxytetradecanoyl)-D-glucosamine. UDP-3-O-(3-hydroxytetradecanoyl)-N-acetylglucosamine + H2O <=> UDP-3-O-(3-hydroxytetradecanoyl)-D-glucosamine + Acetate (R04587, EC 3.5.1.108). Catalysed by UDP-3-O-[3-hydroxymyristoyl] N-acetylglucosamine deacetylase: PSEBR_a4615.
3. UDP-3-O-(3-hydroxytetradecanoyl)-D-glucosamine <=> UDP-2,3-bis(3-hydroxytetradecanoyl)glucosamine. UDP-3-O-(3-hydroxytetradecanoyl)-D-glucosamine + (3R)-3-Hydroxytetradecanoyl-[acyl-carrier protein] <=> UDP-2,3-bis(3-hydroxytetradecanoyl)glucosamine + Acyl-carrier protein (R04550, EC 2.3.1.191). Catalysed by UDP-3-O-[3-hydroxymyristoyl] glucosamine N-acyltransferase: PSEBR_a1075.
4. UDP-2,3-bis(3-hydroxytetradecanoyl)glucosamine <=> Lipid X. UDP-2,3-bis(3-hydroxytetradecanoyl)glucosamine + H2O <=> UMP + Lipid X (R04549, EC 3.6.1.54). Catalysed by UDP-2,3-diacylglucosamine hydrolase: PSEBR_a3721.
5. UDP-2,3-bis(3-hydroxytetradecanoyl)glucosamine + Lipid X <=> Lipid A disaccharide. UDP-2,3-bis(3-hydroxytetradecanoyl)glucosamine + Lipid X <=> UDP + Lipid A disaccharide (R04606, EC 2.4.1.182). Catalysed by lipid-A-disaccharide synthase: PSEBR_a1078.
6. Lipid A disaccharide <=> 2,3,2'3'-Tetrakis(3-hydroxytetradecanoyl)-D-glucosaminyl-1,6-beta-D-glucosamine 1,4'-bisphosphate. ATP + Lipid A disaccharide <=> ADP + 2,3,2'3'-Tetrakis(3-hydroxytetradecanoyl)-D-glucosaminyl-1,6-beta-D-glucosamine 1,4'-bisphosphate (R04657, EC 2.7.1.130). Catalysed by tetraacyldisaccharide 4'-kinase: PSEBR_a4068.
7. 2,3,2'3'-Tetrakis(3-hydroxytetradecanoyl)-D-glucosaminyl-1,6-beta-D-glucosamine 1,4'-bisphosphate <=> 3-Deoxy-D-manno-octulosonyl-lipid IV(A). 2,3,2'3'-Tetrakis(3-hydroxytetradecanoyl)-D-glucosaminyl-1,6-beta-D-glucosamine 1,4'-bisphosphate + CMP-3-deoxy-D-manno-octulosonate <=> 3-Deoxy-D-manno-octulosonyl-lipid IV(A) + CMP (R04658, EC 2.4.99.12). Catalysed by 3-deoxy-D-manno-octulosonic-acid transferase: PSEBR_a510.
